Cardiolipin Biosynthesis CL(11:0/i-13:0/a-21:0/25:0) (SMP0614164)

Organism: Rattus norvegicus
Category: Metabolite Pathway / Metabolic
Propagated by homology from SMP0187361

Summary:
Cardiolipin (CL) is an important component of the inner mitochondrial membrane where it constitutes about 20% of the total lipid composition. It is essential for the optimal function of numerous enzymes that are involved in mitochondrial energy metabolism (Wikipedia). Cardiolipin biosynthesis occurs mainly in the mitochondria, but there also exists an alternative synthesis route for CDP-diacylglycerol that takes place in the endoplasmic reticulum. This second route may supplement this pathway. All membrane-localized enzymes are coloured dark green in the image. First, dihydroxyacetone phosphate (or glycerone phosphate) from glycolysis is used by the cytosolic enzyme glycerol-3-phosphate dehydrogenase [NAD(+)] to synthesize sn-glycerol 3-phosphate. Second, the mitochondrial outer membrane enzyme glycerol-3-phosphate acyltransferase esterifies an acyl-group to the sn-1 position of sn-glycerol 3-phosphate to form 1-acyl-sn-glycerol 3-phosphate (lysophosphatidic acid or LPA). Third, the enzyme 1-acyl-sn-glycerol-3-phosphate acyltransferase converts LPA into phosphatidic acid (PA or 1,2-diacyl-sn-glycerol 3-phosphate) by esterifying an acyl-group to the sn-2 position of the glycerol backbone. PA is then transferred to the inner mitochondrial membrane to continue cardiolipin synthesis. Fourth, magnesium-dependent phosphatidate cytidylyltransferase catalyzes the conversion of PA into CDP-diacylglycerol. Fifth, CDP-diacylglycerol--glycerol-3-phosphate 3-phosphatidyltransferase synthesizes phosphatidylglycerophosphate (PGP). Sixth, phosphatidylglycerophosphatase and protein-tyrosine phosphatase dephosphorylates PGP to form phosphatidylglycerol (PG). Last, cardiolipin synthase catalyzes the synthesis of cardiolipin by transferring a phosphatidyl group from a second CDP-diacylglycerol to PG. It requires a divalent metal cation cofactor.

References:
PMID 15057822, PMID 22673903, PMID 15489334, PMID 15632090